One subsystem of SRR9220797.asm1 (Gibbons-Lab/2021_microbiome_course_data), a genome-scale metabolic model of an organism or community that the file does not name: 10 reactions.
The model file names no subsystems; reactions are grouped by the subsystem or pathway that their identifiers have in BiGG, VMH, KEGG or MetaCyc, so a group may be only a fragment of its pathway.

- Adenosine [extracellular space] <-> Adenosine [periplasm]. Adenosine transport via diffusion (extracellular to periplasm), no gene assigned.
- Benzyl alcohol [periplasm] <-> Benzyl alcohol [extracellular space]. Benzyl alcohol transport via diffusion (extraorganism to periplasm), no gene assigned.
- Carbon monoxide [extracellular space] <-> Carbon monoxide [periplasm]. Co transport via diffusion (extracellular to periplasm), spontaneous (no gene).
- Fe-enterobactin [extracellular space] + H+ [periplasm] -> Fe-enterobactin [periplasm] + H+ [cytosol]. Fe-enterobactin transport via ton system (extracellular), no gene assigned.
- Glutarate [extracellular space] <-> Glutarate [periplasm]. Glutarate transport via diffusion  extracellular to periplasm, no gene assigned.
- Maltohexaose [extracellular space] -> Maltohexaose [periplasm]. Maltohexaose transport via diffusion (extracellular to periplasm) irreversible, no gene assigned.
- 3 Hydroxy 4Z decenic acid [periplasm] <-> 3 Hydroxy 4Z decenic acid [extracellular space]. R 3 Hydroxy acid transport diffusion C101  extracellular to periplasm, no gene assigned.
- H+ [periplasm] + Salmochelin-S4-Fe-III [extracellular space] -> H+ [cytosol] + Salmochelin-S4-Fe-III [periplasm]. Salmochelin S4 Fe III transport via ton system extracellular, no gene assigned.
- 2 4 6 Trinitrotoluene [extracellular space] -> 2 4 6 Trinitrotoluene [periplasm]. Trinitrotoluene transport via diffusion  extracellular to periplasm  irreversible, no gene assigned.
- Uridine [extracellular space] <-> Uridine [periplasm]. Uridine transport via diffusion (extracellular to periplasm), no gene assigned.

Subsystem: Transport, Outer Membrane